One subsystem of GCA_003269275.1 (dienerlab/2026_strain_course), a genome-scale metabolic model of an organism or community that the file does not name: 4 reactions and 1 gene.

- D-glucose-6-phosphate ⇌ D-fructose-6-phosphate in the cytosol. D-glucose-6-phosphate aldose-ketose-isomerase (EC 5.3.1.9), encoded by QLTS01000006_1_68. KEGG R00771; MetaNetX MNXR106678.
- beta-D-Glucose 6-phosphate ⇌ D-fructose-6-phosphate in the cytosol. beta-D-Glucose 6-phosphate ketol-isomerase (EC 5.3.1.9), encoded by QLTS01000006_1_68.
- D-glucose-6-phosphate ⇌ beta-D-Glucose 6-phosphate in the cytosol. alpha-D-Glucose 6-phosphate ketol-isomerase (EC 5.3.1.9), encoded by QLTS01000006_1_68.
- 6-O-phosphonato-alpha-D-glucopyranose ⇌ 6-O-phosphonato-beta-D-fructofuranose in the cytosol. alpha-D-Glucose 6-phosphate ketol-isomerase (EC 5.3.1.9), encoded by QLTS01000006_1_68.

Subsystem: sucrose degradation III (sucrose invertase)